AGORA2 Escherichia coli P0299438 3: Valine, leucine, and isoleucine metabolism
Organism: Escherichia coli P0299438 3
29 reactions and 30 genes.

1. acyl-CoA dehydrogenase (Isobutiryl-CoA), EC 1.3.8.1
   2 isobutyryl-CoA(4-) + O2 -> 2 2-Methylprop-2-enoyl-CoA + 2 H2O  (cytosol)
   Genes: ECP02994383_RS01255

2. dihydroxy-acid dehydratase (2,3-dihydroxy-3-methylbutanoate), EC 4.2.1.9
   (R)-2,3-Dihydroxy-3-methylbutanoate -> 3-methyl-2-oxobutanoate + H2O  (cytosol)
   Genes: 1116038.3.4142.peg

3. 3-methyl-2-oxobutanoate synthase, EC 2.3.3.13, 4.1.3.12
   3-Carboxy-3-hydroxy-4-methylpentanoate + CoA + H+ <-> 3-methyl-2-oxobutanoate + Acetyl-CoA + H2O  (cytosol)
   Genes: 1116038.3.71.peg

4. Valine Transaminase, EC 2.6.1.42, 2.6.1.6
   2-Oxoglutarate + L-valine <-> 3-methyl-2-oxobutanoate + L-glutamate  (cytosol)
   Genes: 1116038.3.4141_18.peg

5. Valine-pyruvate aminotransferase, reversible, EC 2.6.1.66
   Pyruvate + L-valine <-> 3-methyl-2-oxobutanoate + L-alanine  (cytosol)
   Genes: 1116038.3.3915.peg

6. Isoleucine Transaminase, EC 2.6.1.42
   2-Oxoglutarate + L-isoleucine <-> 3-methyl-2-oxopentanoate + L-glutamate  (cytosol)
   Genes: 1116038.3.4141_18.peg

7. 2-oxoisovalerate dehydrogenase (acylating; 3-methyl-2-oxopentanoate), EC 1.2.1.25
   3-methyl-2-oxopentanoate + CoA + NAD+ -> 2-methylbutanoyl-CoA(4-) + CO2 + NADH  (cytosol)

8. (S)-2-methylbutanoyl-CoA:oxygen 2,3-oxidoreductase, EC 1.3.8.1
   2 2-methylbutanoyl-CoA(4-) + O2 -> 2 2-methylcrotonoyl-CoA(4-) + 2 H2O  (cytosol)
   Genes: ECP02994383_RS01255

9. Leucine Transaminase, EC 2.6.1.42, 2.6.1.6, 2.6.1.67
   2-Oxoglutarate + L-leucine <-> 4-methyl-2-oxopentanoate + L-glutamate  (cytosol)
   Genes: 1116038.3.4141_18.peg

10. 2-oxoisovalerate dehydrogenase (acylating; 4-methyl-2-oxopentaoate), EC 1.2.1.25
   4-methyl-2-oxopentanoate + CoA + NAD+ <-> CO2 + Isovaleryl-CoA + NADH  (cytosol)

11. 3 hydroxyisobutyrate dehydrogenase, EC 1.1.1.31
   3-hydroxy-2-methylpropanoate + NAD+ -> 2-methyl-3-oxopropanoate + H+ + NADH  (cytosol)
   Genes: ECP02994383_RS21575 or ECP02994383_RS13305

12. (2R,3S)-3-methylmalate:NAD+ oxidoreductase
   D-erythro-3-Methylmalate + NAD+ -> 2-Oxobutanoate + CO2 + NADH  (cytosol)
   Genes: 1116038.3.70.peg

13. (S)-2-Aceto-2-hydroxybutanoate pyruvate-lyase (carboxylating), EC 2.2.1.6
   2-Oxobutanoate + Hydroxy ethyl Thiamin diphosphate <-> (S)-2-Aceto-2-hydroxybutanoate + Thiamine diphosphate  (cytosol)
   Genes: 1116038.3.4046_7.peg or 1116038.3.4047_6.peg or 1116038.3.4139_6.peg or 1116038.3.4140_7.peg or 1116038.3.745_7.peg or 1116038.3.76_6.peg or 1116038.3.77_7.peg

14. (S)-2-Aceto-2-hydroxybutanoate isomerase, EC 1.1.1.86, 5.4.99.3
   (S)-2-Aceto-2-hydroxybutanoate <-> (R)-3-Hydroxy-3-methyl-2-oxopentanoate  (cytosol)
   Genes: ECP02994383_RS21210

15. (R)-2,3-Dihydroxy-3-methylpentanoate:NADP+ oxidoreductase, EC 1.1.1.86
   (R)-2,3-Dihydroxy-3-methylpentanoate + NADP+ <-> (R)-3-Hydroxy-3-methyl-2-oxopentanoate + H+ + NADPH  (cytosol)
   Genes: ECP02994383_RS21210

16. ketol-acid reductoisomerase (2-Acetolactate), EC 1.1.1.86
   (S)-2-Aceto-2-hydroxybutanoate + H+ + NADPH <-> (R)-2,3-Dihydroxy-3-methylpentanoate + NADP+  (cytosol)
   Genes: 1116038.3.4145.peg

17. Dihydroxy-acid dehydratase (2,3-dihydroxy-3-methylpentanoate), EC 4.2.1.9
   (R)-2,3-Dihydroxy-3-methylpentanoate -> 3-methyl-2-oxopentanoate + H2O  (cytosol)
   Genes: 1116038.3.4142.peg

18. pyruvatethiamin diphosphate acetaldehydetransferase, EC 2.2.1.6
   H+ + Pyruvate + Thiamine diphosphate -> CO2 + Hydroxy ethyl Thiamin diphosphate  (cytosol)
   Genes: ((ECP02994383_RS00385 or ECP02994383_RS21185 or ECP02994383_RS20670 or ECP02994383_RS03870) and (ECP02994383_RS21180 or ECP02994383_RS00380 or ECP02994383_RS20675)) or ECP02994383_RS00565

19. 2-Acetolactate pyruvate-lyase (carboxylating), EC 2.2.1.6
   (S)-2-Acetolactate + Thiamine diphosphate <-> Hydroxy ethyl Thiamin diphosphate + Pyruvate  (cytosol)
   Genes: 1116038.3.4046_7.peg or 1116038.3.4047_6.peg or 1116038.3.4139_6.peg or 1116038.3.4140_7.peg or 1116038.3.745_7.peg or 1116038.3.76_6.peg or 1116038.3.77_7.peg

20. Lipoamide synthase, EC 1.2.4.1
   S-Acetyldihydrolipoamide + Thiamine diphosphate -> Hydroxy ethyl Thiamin diphosphate + lipoamide  (cytosol)
   Genes: ECP02994383_RS00565

21. 3-isopropylmalate dehydrogenase (EC 1.1.1.85)
   3-Carboxy-2-hydroxy-4-methylpentanoate + NAD+ <-> 3-Carboxy-4-methyl-2-oxopentanoate + H+ + NADH  (cytosol)
   Genes: 1116038.3.70.peg

22. 2-Oxo-4-methyl-3-carboxypentanoate decarboxylation, EC 1.1.1.85
   3-Carboxy-4-methyl-2-oxopentanoate + H+ -> 4-methyl-2-oxopentanoate + CO2  (cytosol)

23. 3-isopropylmalate dehydratase, EC 4.2.1.33
   3-Carboxy-2-hydroxy-4-methylpentanoate <-> 2-Isopropylmaleate + H2O  (cytosol)
   Genes: 1116038.3.68_16.peg or 1116038.3.69_15.peg

24. 2-isopropylmalate hydratase, EC 4.2.1.33
   2-Isopropylmaleate + H2O <-> 3-Carboxy-3-hydroxy-4-methylpentanoate  (cytosol)
   Genes: 1116038.3.68_16.peg or 1116038.3.69_15.peg

25. ketol-acid reductoisomerase (2,3-dihydroxy-3-methylbutanoate), EC 1.1.1.86
   (R)-2,3-Dihydroxy-3-methylbutanoate + NADP+ <-> (S)-2-Acetolactate + H+ + NADPH  (cytosol)
   Genes: 1116038.3.4145.peg

26. (S)-2-Acetolactate isomerase, EC 5.4.99.3, 1.1.1.86
   (S)-2-Acetolactate <-> 2-Oxo-3-hydroxyisovalerate  (cytosol)
   Genes: 1116038.3.4145.peg

27. ketol-acid reductoisomerase (2,3-dihydroxy-3-methylbutanoate), EC 1.1.1.86
   (R)-2,3-Dihydroxy-3-methylbutanoate + NADP+ <-> 2-Oxo-3-hydroxyisovalerate + H+ + NADPH  (cytosol)
   Genes: 1116038.3.4145.peg

28. 2-Methylacetyl-CoA thiolase, EC 2.3.1.16
   2-methylacetoacetyl-CoA(4-) + CoA -> Acetyl-CoA + Propanoyl-CoA  (cytosol)
   Genes: ECP02994383_RS13310 or ECP02994383_RS21570

29. Methylmalonyl Coenzyme A Decarboxylase, EC 4.1.1.9
   H+ + (S)-methylmalonyl-CoA(5-) -> CO2 + Propanoyl-CoA  (cytosol)
   Genes: ECP02994383_RS16430